Gut microbiome atlas model msp_0337: Lysine degradation
Organism: [Eubacterium] sp. 38 16 & CAG:146 (metagenomic species pangenome msp_0337)
4 reactions.
The model file names no subsystems; reactions are grouped by the subsystem or pathway that their identifiers have in BiGG, VMH, KEGG or MetaCyc, so a group may be only a fragment of its pathway.

1. L-Lysine 2,3-aminomutase (rxn00321), EC 5.4.3.2
   L-Lysine ⇌ L-beta-Lysine  (cytosol)

2. L-Lysine carboxy-lyase (rxn00322), EC 4.1.1.18
   L-Lysine + H+ → CO2 + Cadaverine  (cytosol)

3. glutarate-semialdehyde:NAD+ oxidoreductase (rxn01729), EC 1.2.1.20
   H2O + NAD + 5-Oxopentanoate → NADH + 2 H+ + Glutarate  (cytosol)

4. 5,10-Methylenetetrahydrofolate:glycine hydroxymethyltransferase (rxn02351), EC 2.1.2.1, 4.1.2.-
   Glycine + 4-Trimethylammoniobutanal ⇌ 3-Hydroxy-N6,N6,N6-trimethyl-L-lysine  (cytosol)